Terpenoid backbone biosynthesis - Psychrobacter sp. AntiMn-1
KEGG pathway psya00900
Organism: Psychrobacter sp. AntiMn-1 (Prokaryotes > Bacteria > other Gammaproteobacteria > Psychrobacter)
Projected from a reference pathway through KEGG orthologs, so not all of it need apply to this organism.
Class: Metabolism > Metabolism of terpenoids and polyketides

## C5 isoprenoid biosynthesis, non-mevalonate pathway (module M00096, partly present)
1) D-Glyceraldehyde 3-phosphate + Pyruvate <=> 1-Deoxy-D-xylulose 5-phosphate. Pyruvate + D-Glyceraldehyde 3-phosphate <=> 1-Deoxy-D-xylulose 5-phosphate + CO2 (R05636, EC 2.2.1.7). Catalysed by 1-deoxy-D-xylulose-5-phosphate synthase: AOT82_1517.
2) 1-Deoxy-D-xylulose 5-phosphate => 2-C-Methyl-D-erythritol 4-phosphate. 2-C-Methyl-D-erythritol 4-phosphate + NADP+ <=> 1-Deoxy-D-xylulose 5-phosphate + NADPH + H+ (R05688, EC 1.1.1.267). Catalysed by 1-deoxy-D-xylulose-5-phosphate reductoisomerase: AOT82_2701.
3) 2-C-Methyl-D-erythritol 4-phosphate => 4-(Cytidine 5'-diphospho)-2-C-methyl-D-erythritol. 2-C-Methyl-D-erythritol 4-phosphate + CTP <=> 4-(Cytidine 5'-diphospho)-2-C-methyl-D-erythritol + Diphosphate (R05633, EC 2.7.7.60). Catalysed by 2-C-methyl-D-erythritol 4-phosphate cytidylyltransferase: AOT82_1142.
4) 4-(Cytidine 5'-diphospho)-2-C-methyl-D-erythritol => 2-Phospho-4-(cytidine 5'-diphospho)-2-C-methyl-D-erythritol. 4-(Cytidine 5'-diphospho)-2-C-methyl-D-erythritol + ATP <=> 2-Phospho-4-(cytidine 5'-diphospho)-2-C-methyl-D-erythritol + ADP (R05634, EC 2.7.1.148). Catalysed by 4-diphosphocytidyl-2-C-methyl-D-erythritol kinase: AOT82_1595.
5) 2-Phospho-4-(cytidine 5'-diphospho)-2-C-methyl-D-erythritol => 2-C-Methyl-D-erythritol 2,4-cyclodiphosphate. 2-Phospho-4-(cytidine 5'-diphospho)-2-C-methyl-D-erythritol <=> 2-C-Methyl-D-erythritol 2,4-cyclodiphosphate + CMP (R05637, EC 4.6.1.12). Catalysed by 2-C-methyl-D-erythritol 2,4-cyclodiphosphate synthase: AOT82_228.
6) 2-C-Methyl-D-erythritol 2,4-cyclodiphosphate => 1-Hydroxy-2-methyl-2-butenyl 4-diphosphate. 2-C-Methyl-D-erythritol 2,4-cyclodiphosphate + 2 Reduced ferredoxin <=> 1-Hydroxy-2-methyl-2-butenyl 4-diphosphate + H2O + 2 Oxidized ferredoxin (R08689, EC 1.17.7.1). Catalysed by (E)-4-hydroxy-3-methylbut-2-enyl-diphosphate synthase: AOT82_2636. Alternatively: 1-Hydroxy-2-methyl-2-butenyl 4-diphosphate + H2O + Oxidized flavodoxin <=> 2-C-Methyl-D-erythritol 2,4-cyclodiphosphate + Reduced flavodoxin (R10859, EC 1.17.7.3). Catalysed by (E)-4-hydroxy-3-methylbut-2-enyl-diphosphate synthase: AOT82_2636.
7) 1-Hydroxy-2-methyl-2-butenyl 4-diphosphate => Isopentenyl diphosphate. 1-Hydroxy-2-methyl-2-butenyl 4-diphosphate + 2 Reduced ferredoxin + 2 H+ <=> Isopentenyl diphosphate + 2 Oxidized ferredoxin + H2O (R05884, EC 1.17.7.4). Catalysed by 4-hydroxy-3-methylbut-2-en-1-yl diphosphate reductase: AOT82_2388.
8) Isopentenyl diphosphate <=> Dimethylallyl diphosphate. Reaction R01123. No gene is listed for this step.

## C10-C20 isoprenoid biosynthesis, bacteria (module M00364, partly present)
1) Dimethylallyl diphosphate + Isopentenyl diphosphate => Geranyl diphosphate. Dimethylallyl diphosphate + Isopentenyl diphosphate <=> Diphosphate + Geranyl diphosphate (R01658, EC 2.5.1.1). Catalysed by farnesyl diphosphate synthase: AOT82_2139.
2) Geranyl diphosphate + Isopentenyl diphosphate => trans,trans-Farnesyl diphosphate. Geranyl diphosphate + Isopentenyl diphosphate <=> Diphosphate + trans,trans-Farnesyl diphosphate (R02003, EC 2.5.1.10). Catalysed by farnesyl diphosphate synthase: AOT82_2139.
3) trans,trans-Farnesyl diphosphate + Isopentenyl diphosphate => Geranylgeranyl diphosphate. Reaction R02061. No gene is listed for this step.

## Further reactions
  Acetyl-CoA <=> Acetoacetyl-CoA. 2 Acetyl-CoA <=> CoA + Acetoacetyl-CoA (R00238, EC 2.3.1.9). Catalysed by acetyl-CoA C-acetyltransferase: AOT82_1483, AOT82_133, AOT82_722.
  1-Hydroxy-2-methyl-2-butenyl 4-diphosphate => Dimethylallyl diphosphate. Dimethylallyl diphosphate + 2 Oxidized ferredoxin + H2O <=> 1-Hydroxy-2-methyl-2-butenyl 4-diphosphate + 2 Reduced ferredoxin + 2 H+ (R08210, EC 1.17.7.4). Catalysed by 4-hydroxy-3-methylbut-2-en-1-yl diphosphate reductase: AOT82_2388.
  trans,trans-Farnesyl diphosphate => di-trans,poly-cis-Undecaprenyl diphosphate. trans,trans-Farnesyl diphosphate + 8 Isopentenyl diphosphate <=> di-trans,poly-cis-Undecaprenyl diphosphate + 8 Diphosphate (R06447, EC 2.5.1.31). Catalysed by undecaprenyl diphosphate synthase: AOT82_2699.
  trans,trans-Farnesyl diphosphate => all-trans-Octaprenyl diphosphate. trans,trans-Farnesyl diphosphate + 5 Isopentenyl diphosphate <=> all-trans-Octaprenyl diphosphate + 5 Diphosphate (R09248, EC 2.5.1.90). Catalysed by octaprenyl-diphosphate synthase: AOT82_958.
